Folate transport and metabolism - Shewanella baltica OS155
KEGG pathway sbl04981
Organism: Shewanella baltica OS155 (Prokaryotes > Bacteria > other Gammaproteobacteria > Shewanella)
Derived from the reference map by orthology, which does not show that the pathway is active here.
Class: Organismal Systems > Digestive system

Genes:
- Sbal_0612: 5-formyltetrahydrofolate cyclo-ligase [K01934; EC 6.3.3.2]
- Sbal_0972: dihydrofolate reductase [K00287; EC 1.5.1.3]
- Sbal_3162: serine hydroxymethyltransferase [K00600; EC 2.1.2.1]
- Sbal_1188: thymidylate synthase [K00560; EC 2.1.1.45]
- Sbal_3368: methionine synthase (B12-dependent) [K00548; EC 2.1.1.13]
